EMBL GEMs Micrococcus luteus NCTC 2665: Vitamins and Cofactor Biosynthesis
Organism: Micrococcus luteus NCTC 2665
6 reactions and 4 genes.
The model file names no subsystems; reactions are grouped by the subsystem or pathway that their identifiers have in BiGG, VMH, KEGG or MetaCyc, so a group may be only a fragment of its pathway.

reaction | equation | compartment | EC | gene rule | PMID
Acyl Carrier Protein Synthase | CoA + H2O -> 2 H+ + Pantetheine 4'-phosphate + Adenosine 3',5'-bisphosphate | cytosol | 3.6.1.- | WP_010080287.1 | -
Hydroxymethylpyrimidine kinase (CTP) | 4-Amino-5-hydroxymethyl-2-methylpyrimidine + CTP -> 4-Amino-2-methyl-5-phosphomethylpyrimidine + CDP + H+ | cytosol | - | WP_012750805.1 | -
Hydroxymethylpyrimidine kinase (UTP) | 4-Amino-5-hydroxymethyl-2-methylpyrimidine + UTP -> 4-Amino-2-methyl-5-phosphomethylpyrimidine + H+ + UDP | cytosol | - | WP_012750805.1 | -
Hydroxymethylpyrimidine kinase (GTP) | 4-Amino-5-hydroxymethyl-2-methylpyrimidine + GTP -> 4-Amino-2-methyl-5-phosphomethylpyrimidine + GDP + H+ | cytosol | - | WP_012750805.1 | -
2C-methyl-D-erythritol 2,4 cyclodiphosphate dehydratase | 2-C-methyl-D-erythritol 2,4-cyclodiphosphate + H+ + Ferredoxin (reduced form 4:2) -> 1-hydroxy-2-methyl-2-(E)-butenyl 4-diphosphate + H2O + Ferredoxin (oxidized form 4:2) | cytosol | - | WP_010079137.1 | -
Phosphopantothenate-cysteine ligase | D-4'-Phosphopantothenate + CTP + L-Cysteine -> N-((R)-4-Phosphopantothenoyl)-L-cysteine + CDP + H+ + Phosphate | cytosol | 6.3.2.5 | WP_012750891.1 | -